PlantCoreMetabolism v1.3.0 (Toepfer-Lab/Anatomical_Constraints_C4): methioninebiosynthesisII
Organism: an organism or community that the file does not name
3 reactions.

reaction | equation | compartment | EC | gene rule | PMID
HOMOSERKIN-RXN:Homoserine kinase | HOMO-SER + 0.9 ATP + 0.1 aATP => 0.2 aADP + O-PHOSPHO-L-HOMOSERINE + 0.9 H+ + 0.8 ADP | plastid | 2.7.1.39 | - | -
CYSPH-RXN:NIL | L-Cysteine + O-PHOSPHO-L-HOMOSERINE => L-CYSTATHIONINE + Pi | plastid | 2.5.1.- | - | -
CYSTATHIONINE-BETA-LYASE-RXN:Cystathionine β-lyase | L-CYSTATHIONINE + H2O => NH3 + HOMO-CYS + Pyruvate | plastid | 4.4.1.8 | - | -